# beta-Lactam resistance - Vibrio cholerae O1 El Tor N16961
KEGG pathway vch01501
Organism: Vibrio cholerae O1 El Tor N16961 (Prokaryotes > Bacteria > other Gammaproteobacteria > Vibrio)
Derived from the reference map by orthology, which does not show that the pathway is active here.
Class: Human Diseases > Drug resistance: antimicrobial

The beta-lactam antibiotics are the most widely used group of antibiotics, which exert their effect by interfering with the structural crosslinking of peptidoglycans in bacterial cell walls. Over the past decades, a rapid increase in the number of beta-lactam-resistant clinical isolates is observed. Bacterial resistance to beta-lactam antibiotics can be achieved by any of the following strategies: producing inactivating enzymes called beta-lactamases, altering the beta-lactam targets of penicillin-binding proteins (PBPs), reducing transport of beta-lactams into the periplasmic space via changes in porins, and using the mechanisms for exclusion of beta-lactams by way of efflux pumps. Resistance may result from intrinsic properties of organisms, through gene mutations, and through plasmid- and transposon-specified genes.

## Interactions and regulation (reference wiring, genes placed by orthology)
- Key: -> activation, -| inhibition, => induced expression, =| repressed expression, --- binding, -+- dissociation, ..> indirect effect, -/- lost interaction, ... state change.
- VC_0633 [ompU] -> beta-Lactam antibiotics
- beta-Lactam antibiotics -| VC_2635 [mrcA]; VC_0950 [mrdA]; VC_2407 [ftsI]; the complex of VC_0164 [acrB]/VC_0914 [acrB]/VC_A0638 [acrB] + VC_0165 [acrA]/VC_0913 [acrA]/VC_A0639 [acrA] + VC_1565 [tolC] group (VC_1565 [tolC], VC_1606 [tolC], VC_2436 [tolC], VC_1409 [oprM])
- beta-Lactam antibiotics -> VC_2300 [ampG]; VC_1091 [oppA] group (VC_1091 [oppA], VC_1092 [oppB], VC_1093 [oppC], VC_1094 [oppD], VC_A0977 [oppF], VC_1095 [oppF]) (indirect effect)
- VC_1091 [oppA] group -> VC_0692 [nagZ] (indirect effect)
- VC_2300 [ampG] -> VC_0692 [nagZ] (indirect effect)
- VC_0166 [acrR] =| VC_0165 [acrA]/VC_0913 [acrA]/VC_A0639 [acrA]; VC_0164 [acrB]/VC_0914 [acrB]/VC_A0638 [acrB]; VC_1409 [oprM]

## Genes
- VC_0633: outer membrane protein OmpU [K08720]
- VC_2300: ampG protein, putative [K08218]
- VC_0692: beta-hexosaminidase [K01207; EC 3.2.1.52]
- VC_1091: oligopeptide ABC transporter, periplasmic oligopeptide-binding protein [K15580]
- VC_1092: oligopeptide ABC transporter, permease protein [K15581]
- VC_1093: oligopeptide ABC transporter, permease protein [K15582]
- VC_1094: oligopeptide ABC transporter, ATP-binding protein [K15583]
- VC_A0977: ABC transporter, ATP-binding protein [K10823, K15583]
- VC_1095: oligopeptide ABC transporter, ATP-binding protein [K10823]
- VC_0166: transcriptional regulator, TetR family [K18136]
- VC_0165: conserved hypothetical protein [K03585]
- VC_0913: conserved hypothetical protein [K03585]
- VC_A0639: AcrA/AcrE family protein [K03585]
- VC_0164: multidrug resistance protein, putative [K18138]
- VC_0914: multidrug resistance protein, putative [K18138]
- VC_A0638: transporter, AcrB/D/F family [K18138]
- VC_1409: multidrug resistance protein, putative [K18139]
- VC_1565: outer membrane protein TolC, putative [K12340]
- VC_1606: conserved hypothetical protein [K12340]
- VC_2436: outer membrane protein TolC [K12340]
- VC_2635: penicillin-binding protein 1A [K05366; EC 2.4.99.28, 3.4.16.4]
- VC_0950: penicillin-binding protein 2 [K05515; EC 3.4.16.4]
- VC_2407: penicillin-binding protein 3 [K03587; EC 3.4.16.4]
